nitrate reduction X (dissimilatory, periplasmic) in an organism or community that the file does not name
Subsystem of 1_base (AuReMe/MeneVal), a genome-scale metabolic model of an organism or community that the file does not name. It holds 3 reactions and 21 genes.

reaction | equation | compartment | EC | gene rule | PMID
NITRATE-REDUCTASE-CYTOCHROME-RXN: Respiratory nitrate reductase 2 | nitrate + 2 a reduced [NapC protein] + 2 H+ => H2O + 2 an oxidized [NapC protein] + nitrite | extracellular | - | (c2745) or (c2287) or (c2739) or (c2741) or (c1132) or (c5067) or (c1898) or (c1897) or (c1899) or (c1688) or (c1685) or (c1687) or (c1686) or (c1900) or (c2744) or (c2746) or (c2743) | -
RXN-18584: Ferredoxin-type protein napH | an ubiquinol [cytosol] + 2 an oxidized [NapC protein] [extracellular] => a ubiquinone [cytosol] + 2 H+ [extracellular] + 2 a reduced [NapC protein] [extracellular] | several | - | (c2743) or (c2744) | -
RXN0-5260: sn-glycerol 3-phosphate:ubiquinone oxidoreductase | a ubiquinone + sn-glycerol 3-phosphate => an ubiquinol + glycerone phosphate | cytosol | - | (c2782) or (c2783) or (c4203) or (c2784) | -